Starch and sucrose metabolism in Lentilactobacillus parabuchneri
Subsystem of Lactobacillus parabuchneri strain FAM21823 (Tjmoutinho/Lactobacillus), a genome-scale metabolic model of Lentilactobacillus parabuchneri. It holds 9 reactions and 9 genes.
The model file names no subsystems; reactions are grouped by the subsystem or pathway that their identifiers have in BiGG, VMH, KEGG or MetaCyc, so a group may be only a fragment of its pathway.

- Phosphate + TRHL <-> D-Glucose + beta-D-Glucose 1-phosphate in the cytosol. alpha,alpha-Trehalose:orthophosphate beta-D-glucosyltransferase (EC 2.4.1.64), encoded by 152331_._17_._peg_._1178.
- Phosphate + Maltose <-> D-Glucose + beta-D-Glucose 1-phosphate in the cytosol. Maltose:phosphate 1-beta-D-glucosyltransferase (EC 2.4.1.8), encoded by 152331_._17_._peg_._1178.
- H2O + Amylotriose <-> D-Glucose + Maltose in the cytosol. Maltodextrin glucosidase (maltotriose) (EC 2.4.1.8, 3.2.1.20), encoded by 152331_._17_._peg_._1596.
- H2O + TRHL <-> 2 D-Glucose in the cytosol. alpha,alpha-Trehalose glucohydrolase (EC 3.2.1.28), encoded by 152331_._17_._peg_._1579 or 152331_._17_._peg_._798.
- H2O + Maltose -> 2 D-Glucose in the cytosol. maltose glucohydrolase (EC 3.2.1.20), encoded by 152331_._17_._peg_._1596 or (152331_._17_._peg_._1013 or 152331_._17_._peg_._1573).
- beta-D-Glucose 1-phosphate <-> beta-D-Glucose 6-phosphate in the cytosol. beta-D-Glucose 1-phosphate 1,6-phosphomutase (EC 5.4.2.6), encoded by 152331_._17_._peg_._2098 or 152331_._17_._peg_._2098.
- H2O + CELB -> 2 beta-D-Glucose in the cytosol. cellobiose glucohydrolase (EC 3.2.1.21), encoded by 152331_._17_._peg_._1080.
- H2O + CELB -> 2 D-Glucose in the cytosol. cellobiose glucohydrolase (EC 3.2.1.21, 3.2.1.74), encoded by 152331_._17_._peg_._1080.
- Phosphate + Sucrose <-> D-Fructose + Glucose-1-phosphate in the cytosol. sucrose:phosphate alpha-D-glucosyltransferase (EC 2.4.1.7), encoded by 152331_._17_._peg_._1572.

Genes: 152331_._17_._peg_._1596, 152331_._17_._peg_._1013, 152331_._17_._peg_._1573, 152331_._17_._peg_._1178, 152331_._17_._peg_._1080, 152331_._17_._peg_._2098, 152331_._17_._peg_._1579, 152331_._17_._peg_._798, 152331_._17_._peg_._1572